blankName (saracardoso/Metabolic_Models): Retinol metabolism
Organism: Homo sapiens
63 reactions and 99 genes.

1. MAR06632, EC 1.1.1.300
   NADP+ + retinol -> H+ + NADPH + retinal  (endoplasmic reticulum)
   Genes: RDH11 or DHRS9 or RDH8 or RDH10 or RDH12 or DHRS3
   KEGG R08379; MetaNetX MNXR103440 Closed in the default model.

2. MAR06647, EC 1.2.1.36
   H2O + NAD+ + retinal -> 2 H+ + NADH + retinoate  (endoplasmic reticulum)
   Genes: ALDH1A2 or ALDH1A1
   Rhea 16178, 16177; KEGG R02123; MetaNetX MNXR103412 Closed in the default model.

3. MAR06658, EC 1.14.14.1
   H+ + NADPH + O2 + retinoate -> 18-hydroxy-all-trans-retinoate + H2O + NADP+  (endoplasmic reticulum)
   Genes: CYP3A43 or CYP2D6 or CYP3A5 or CYP2C18 or CYP2E1 or CYP2J2 or CYP19A1 or CYP1B1 or CYP2C9 or CYP2C8 or CYP1A1 or CYP1A2 or CYP4B1 or CYP2U1 or CYP3A4 or CYP3A7 or CYP2C19 or CYP2S1 or CYP4F11 or CYP4Z1 or CYP4F12 or CYP4X1 or CYP4F8 or CYP2B6 or CYP2F1 or CYP2A13 or CYP2A7 or CYP2A6
   Evidence: PMID 12091498, 10823918
   KEGG R08390; MetaNetX MNXR103585

4. MAR06660
   9-cis-retinoate <-> retinoate  (endoplasmic reticulum)
   Evidence: PMID 9647871
   MetaNetX MNXR103714

5. MAR06674, EC 1.2.1.36
   13-cis-retinal + H2O + NAD+ <-> 2 H+ + NADH + retinoate  (endoplasmic reticulum)
   Genes: ALDH1A2 or ALDH1A1
   Evidence: PMID 10559215
   MetaNetX MNXR103783

6. MAR06701, EC 1.14.-.-
   H+ + NADPH + O2 + retinoate -> 4-hydroxy-all-trans-retinoate + H2O + NADP+  (endoplasmic reticulum)
   Genes: CYP26A1
   KEGG R08392

7. MAR06703, EC 1.14.-.-
   4-hydroxy-all-trans-retinoate + H+ + NADPH + O2 -> 4-oxo-all-trans-retinoate + 2 H2O + NADP+  (endoplasmic reticulum)
   Genes: CYP26B1

8. MAR08713, EC 2.4.1.17
   retinoate + UDP-glucuronate -> retinoyl-glucuronide + UDP  (endoplasmic reticulum)
   Genes: UGT1A1 or UGT1A8 or UGT1A10
   KEGG R02902; MetaNetX MNXR105100

9. MAR06649, EC 1.14.14.1
   H+ + NADPH + O2 + retinal -> 4-OH-retinal + H2O + NADP+  (endoplasmic reticulum)
   Genes: CYP1A2
   Evidence: PMID 9647871
   MetaNetX MNXR103570

10. MAR06650
   retinal -> 9-cis-retinal  (endoplasmic reticulum)
   Genes: RBP2 or RBP1
   Evidence: PMID 9647871
   MetaNetX MNXR103423 Closed in the default model.

11. MAR06652, EC 1.2.1.36
   9-cis-retinal + H2O + NAD+ <-> 9-cis-retinoate + 2 H+ + NADH  (endoplasmic reticulum)
   Genes: ALDH1A2 or ALDH1A1
   Evidence: PMID 11007799, 11279029, 10559215
   Rhea 42087, 42084; MetaNetX MNXR103565

12. MAR06665, EC 1.14.-.-
   9-cis-retinoate + NADPH + O2 -> 4-oxo-9-cis-retinoate + H+ + H2O + NADP+  (endoplasmic reticulum)
   Genes: CYP26B1
   Evidence: PMID 12091498, 10823918
   MetaNetX MNXR103583

13. MAR06669, EC 2.4.1.17
   4-oxo-9-cis-retinoate + UDP-glucuronate -> 4-oxo-9-cis-retinoyl-beta-glucuronide + UDP  (endoplasmic reticulum)
   Genes: UGT2B10 or UGT2A3 or UGT2B28 or UGT3A1 or UGT2B4 or UGT1A6 or UGT3A2 or UGT2B7 or UGT2A1 or UGT2B15 or UGT2B17 or UGT2B11 or UGT1A5 or UGT1A9 or UGT1A1 or UGT1A8 or UGT1A10 or UGT1A3 or UGT1A7 or UGT1A4
   Evidence: PMID 8295481
   MetaNetX MNXR103628

14. MAR06654, EC 1.14.14.1
   9-cis-retinal + H+ + NADPH + O2 -> 4-OH-9-cis-retinal + H2O + NADP+  (endoplasmic reticulum)
   Genes: CYP1A2
   Evidence: PMID 9647871
   MetaNetX MNXR103568

15. MAR06656, EC 1.14.14.1
   4-OH-9-cis-retinal + H+ + NADPH + O2 -> 4-oxo-9-cis-retinal + 2 H2O + NADP+  (endoplasmic reticulum)
   Genes: CYP1A2

16. MAR06673
   13-cis-retinal <-> retinal  (endoplasmic reticulum)
   Evidence: PMID 9647871
   MetaNetX MNXR103713

17. MAR06633, EC 1.1.1.1, 1.1.1.105
   NAD+ + retinol -> H+ + NADH + retinal  (endoplasmic reticulum)
   Genes: HSD17B6 or RDH5 or ADHFE1 or SDR16C5 or ADH6 or ADH1A or ADH7 or ADH1B or ADH5 or ADH4 or ADH1C
   KEGG R02124; MetaNetX MNXR103439 Closed in the default model.

18. MAR06636, EC 3.1.1.1, 3.1.1.3
   H2O + retinyl-ester -> H+ + retinol + fatty acid pool  (cytosol)
   Genes: PNPLA4 or LIPE or PNPLA3 or LIPG or AADAC or DAGLA or RBP4 or CES5A or DAGLB or LIPC or CEL or CES3 or CES2 or PNLIP or PNPLA2 or LIPF or PNLIPRP1 or CES1 or PNLIPRP3 or PNLIPRP2 Closed in the default model.

19. MAR06630, EC 1.1.1.300
   NADP+ + retinol -> H+ + NADPH + retinal  (cytosol)
   Genes: RDH11 or DHRS9 or RDH8 or RDH10 or RDH12 or DHRS3
   KEGG R08379; MetaNetX MNXR103440 Closed in the default model.

20. MAR06646, EC 1.2.1.36
   H2O + NAD+ + retinal -> 2 H+ + NADH + retinoate  (cytosol)
   Genes: ALDH1A2 or ALDH1A1
   Rhea 16178, 16177; KEGG R02123; MetaNetX MNXR103412 Closed in the default model.

21. MAR06657, EC 1.14.14.1
   H+ + NADPH + O2 + retinoate -> 18-hydroxy-all-trans-retinoate + H2O + NADP+  (cytosol)
   Genes: CYP3A43 or CYP2D6 or CYP3A5 or CYP2C18 or CYP2E1 or CYP2J2 or CYP19A1 or CYP1B1 or CYP2C9 or CYP2C8 or CYP1A1 or CYP1A2 or CYP4B1 or CYP2U1 or CYP3A4 or CYP3A7 or CYP2C19 or CYP2S1 or CYP4F11 or CYP4Z1 or CYP4F12 or CYP4X1 or CYP4F8 or CYP2B6 or CYP2F1 or CYP2A13 or CYP2A7 or CYP2A6
   Evidence: PMID 12091498, 10823918
   KEGG R08390; MetaNetX MNXR103585

22. MAR06700, EC 1.14.-.-
   H+ + NADPH + O2 + retinoate -> 4-hydroxy-all-trans-retinoate + H2O + NADP+  (cytosol)
   Genes: CYP26A1
   KEGG R08392

23. MAR06702, EC 1.14.-.-
   4-hydroxy-all-trans-retinoate + H+ + NADPH + O2 -> 4-oxo-all-trans-retinoate + 2 H2O + NADP+  (cytosol)
   Genes: CYP26B1

24. MAR08698
   2 H+ + NADPH + retinoate -> H2O + NADP+ + retinal  (cytosol)
   MetaNetX MNXR103413 Closed in the default model.

25. MAR06648, EC 1.14.14.1
   H+ + NADPH + O2 + retinal -> 4-OH-retinal + H2O + NADP+  (cytosol)
   Genes: CYP1A2
   Evidence: PMID 9647871
   MetaNetX MNXR103569

26. MAR06651
   retinal -> 11-cis-retinal  (cytosol)
   Genes: RBP2 or RBP1
   KEGG R02126; MetaNetX MNXR103422

27. MAR06638, EC 1.1.1.105
   11-cis-retinal + H+ + NADH -> 11-cis-retinol + NAD+  (cytosol)
   Genes: HSD17B6 or RDH5 or RDH16 or RLBP1 or DHRS4 or SDR16C5 or DHRS4L2 or RBP3
   Rhea 42063, 42060; KEGG R03048; MetaNetX MNXR107910 Closed in the default model.

28. MAR08711
   11-cis-retinol <-> retinol  (cytosol)
   KEGG R02369; MetaNetX MNXR104002

29. MAR06631, EC 1.1.1.1, 1.1.1.105
   NAD+ + retinol -> H+ + NADH + retinal  (cytosol)
   Genes: HSD17B6 or RDH5 or ADHFE1 or SDR16C5 or ADH6 or ADH1A or ADH7 or ADH1B or ADH5 or ADH4 or ADH1C
   KEGG R02124; MetaNetX MNXR103439 Closed in the default model.

30. MAR06690
   APE + H+ + H2O <-> PE-LD pool + retinal  (cytosol)

31. MAR06691
   A2PE-H2 + H2O <-> APE + H+ + retinal  (cytosol)

32. MAR06634, EC 1.14.-.-
   NADPH + O2 + retinol -> 4-oxoretinol + H+ + H2O + NADP+  (cytosol)
   Genes: CYP26A1

33. MAR06641, EC 1.14.-.-
   H+ + NADPH + O2 + retinol -> 4-hydroxyvitamin A1 + H2O + NADP+  (cytosol)
   Genes: CYP26B1
   Evidence: PMID 9581846
   MetaNetX MNXR103582

34. MAR06643
   retinol -> 9-cis-retinol  (cytosol)
   Genes: RBP2 or RBP1

35. MAR06645
   retinol -> 13-cis-retinol  (cytosol)
   Genes: RBP2 or RBP1 Closed in the default model.

36. MAR08709, EC 1.1.1.105
   11-cis-retinal + H+ + NADPH -> 11-cis-retinol + NADP+  (cytosol)
   Genes: HSD17B6 or RDH5 or RDH16 or RLBP1 or DHRS4 or SDR16C5 or DHRS4L2 or RBP3
   Rhea 54915, 54912; KEGG R08380; MetaNetX MNXR96890 Closed in the default model.

37. MAR08700
   H+ + NADPH + O2 + retinoate -> 4-hydroxyretinoic acid + H2O + NADP+  (cytosol)
   Genes: CYP2J2 or CYP2C9 or CYP2C8
   KEGG R08392; MetaNetX MNXR103421 Closed in the default model.

38. MAR06637, EC 3.1.1.64
   H2O + retinyl-ester -> 11-cis-retinol + H+ + fatty acid pool  (cytosol)
   Genes: RPE65
   KEGG R08388; MetaNetX MNXR111933 Closed in the default model.

39. MAR06642, EC 1.14.-.-
   H+ + NADPH + O2 + retinol -> 4-hydroxyvitamin A1 + H2O + NADP+  (endoplasmic reticulum)
   Genes: CYP26B1
   Evidence: PMID 9581846
   MetaNetX MNXR103582

40. MAR06644, EC 1.1.1.105
   9-cis-retinal + H+ + NADH -> 9-cis-retinol + NAD+  (cytosol)
   Genes: HSD17B6 or RDH5 or RDH16 or RLBP1 or DHRS4 or SDR16C5 or DHRS4L2 or RBP3
   Rhea 42055, 42052; KEGG R08382 Closed in the default model.

41. MAR06653, EC 1.14.14.1
   9-cis-retinal + H+ + NADPH + O2 -> 4-OH-9-cis-retinal + H2O + NADP+  (cytosol)
   Genes: CYP1A2
   Evidence: PMID 9647871
   MetaNetX MNXR103567 Closed in the default model.

42. MAR06655, EC 1.14.14.1
   4-OH-9-cis-retinal + H+ + NADPH + O2 -> 4-oxo-9-cis-retinal + 2 H2O + NADP+  (cytosol)
   Genes: CYP1A2

43. MAR06659
   9-cis-retinoate -> retinoate  (cytosol)
   Evidence: PMID 9647871
   MetaNetX MNXR103714 Closed in the default model.

44. MAR06664, EC 1.14.-.-
   9-cis-retinoate + NADPH + O2 -> 4-oxo-9-cis-retinoate + H+ + H2O + NADP+  (cytosol)
   Genes: CYP26B1
   Evidence: PMID 12091498, 10823918
   MetaNetX MNXR103583

45. MAR06668, EC 2.4.1.17
   4-oxo-9-cis-retinoate + UDP-glucuronate <-> 4-oxo-9-cis-retinoyl-beta-glucuronide + UDP  (cytosol)
   Genes: UGT2B10 or UGT2A3 or UGT2B28 or UGT3A1 or UGT2B4 or UGT1A6 or UGT3A2 or UGT2B7 or UGT2A1 or UGT2B15 or UGT2B17 or UGT2B11 or UGT1A5 or UGT1A9 or UGT1A1 or UGT1A8 or UGT1A10 or UGT1A3 or UGT1A7 or UGT1A4
   Evidence: PMID 8295481

46. MAR06672
   13-cis-retinal -> retinal  (cytosol)
   Evidence: PMID 9647871
   MetaNetX MNXR103713 Closed in the default model.

47. MAR06675, EC 1.2.1.36
   13-cis-retinal + H2O + NAD+ <-> 13-cis-retinoate + 2 H+ + NADH  (cytosol)
   Genes: ALDH1A2 or ALDH1A1
   Evidence: PMID 10559215, 11007799
   MetaNetX MNXR103414

48. MAR06661
   13-cis-retinoate -> retinoate  (cytosol)
   Genes: GSTM1
   Evidence: PMID 9647871 Closed in the default model.

49. MAR06679, EC 2.4.1.17
   13-cis-retinoate + UDP-glucuronate -> 13-cis-retinoyl-glucuronide + UDP  (cytosol)
   Genes: UGT2B10 or UGT2A3 or UGT2B28 or UGT3A1 or UGT2B4 or UGT1A6 or UGT3A2 or UGT2B7 or UGT2A1 or UGT2B15 or UGT2B17 or UGT2B11 or UGT1A5 or UGT1A9 or UGT1A1 or UGT1A8 or UGT1A10 or UGT1A3 or UGT1A7 or UGT1A4
   Evidence: PMID 10702251

50. MAR06687, EC 1.14.-.-
   13-cis-retinoate + H+ + NADPH + O2 -> 5,8-epoxy-13-cis-retinoate + H2O + NADP+  (cytosol)
   Genes: CYP26B1
   Evidence: PMID 11221542
   MetaNetX MNXR103639

51. MAR06676, EC 1.2.1.36
   13-cis-retinal + H2O + NAD+ -> 13-cis-retinoate + 2 H+ + NADH  (endoplasmic reticulum)
   Genes: ALDH1A2 or ALDH1A1
   Evidence: PMID 10559215, 11007799
   MetaNetX MNXR103414 Closed in the default model.

52. MAR06662
   13-cis-retinoate -> retinoate  (endoplasmic reticulum)
   Evidence: PMID 9647871
   MetaNetX MNXR103424 Closed in the default model.

53. MAR06680, EC 2.4.1.17
   13-cis-retinoate + UDP-glucuronate -> 13-cis-retinoyl-beta-D-glucuronide + UDP  (endoplasmic reticulum)
   Genes: UGT2B10 or UGT2A3 or UGT2B28 or UGT3A1 or UGT2B4 or UGT1A6 or UGT3A2 or UGT2B7 or UGT2A1 or UGT2B15 or UGT2B17 or UGT2B11 or UGT1A5 or UGT1A9 or UGT1A1 or UGT1A8 or UGT1A10 or UGT1A3 or UGT1A7 or UGT1A4
   Evidence: PMID 10702251

54. MAR06682, EC 1.14.-.-
   13-cis-retinoate + H+ + NADPH + O2 -> 4-oxo-13-cis-retinoate + H2O + NADP+  (endoplasmic reticulum)
   Genes: CYP26B1
   Evidence: PMID 12091498, 10823918
   MetaNetX MNXR103584

55. MAR08717, EC 2.4.1.17
   13-cis-retinoate + UDP-glucuronate -> 13-cis-retinoyl-glucuronide + UDP  (endoplasmic reticulum)
   Genes: UGT1A1 or UGT1A8 or UGT1A10
   MetaNetX MNXR105101 Closed in the default model.

56. MAR06677, EC 1.14.-.-
   13-cis-retinal + H+ + NADPH + O2 -> 4-OH-13-cis-retinal + H2O + NADP+  (cytosol)
   Genes: CYP26A1
   Evidence: PMID 9647871
   MetaNetX MNXR103566

57. MAR06678, EC 1.14.-.-
   13-cis-retinal + H+ + NADPH + O2 -> 4-OH-13-cis-retinal + H2O + NADP+  (endoplasmic reticulum)
   Genes: CYP26A1
   Evidence: PMID 9647871
   MetaNetX MNXR103566

58. MAR06692
   A2PE-H2 + FAD <-> A2PE + FADH2  (cytosol)

59. MAR06693
   A2PE + H2O <-> H+ + N-retinylidene-N-retinylethanolamine + phosphatidate-LD-PE pool  (cytosol)

60. MAR08697, EC 3.1.6.14
   beta-carotene + O2 -> 2 retinal  (cytosol)
   Genes: BCO1
   KEGG R00032; MetaNetX MNXR96222

61. MAR08699
   13-cis-retinal + H2O + NADP+ -> 13-cis-retinoate + 2 H+ + NADPH  (cytosol)
   MetaNetX MNXR103415 Closed in the default model.

62. MAR08702
   9-cis-retinal -> retinal  (cytosol)
   MetaNetX MNXR103423 Closed in the default model.

63. MAR08710, EC 1.1.1.315
   13-cis-retinal + H+ + NADH -> 13-cis-retinol + NAD+  (cytosol)
   Genes: RDH5
   Rhea 42059, 42056; MetaNetX MNXR103443 Closed in the default model.

Genes: RDH11, DHRS9, RDH8, RDH10, RDH12, DHRS3, HSD17B6, RDH5, ADHFE1, SDR16C5, ADH6, ADH1A, ADH7, ADH1B, ADH5, ADH4, ADH1C, CYP26A1, PNPLA4, LIPE, PNPLA3, LIPG, AADAC, DAGLA, RBP4, CES5A, DAGLB, LIPC, CEL, CES3, CES2, PNLIP, PNPLA2, LIPF, PNLIPRP1, CES1, PNLIPRP3, PNLIPRP2, RPE65, RDH16, RLBP1, DHRS4, DHRS4L2, RBP3, CYP26B1, RBP2, RBP1, ALDH1A2, ALDH1A1, CYP1A2, CYP3A43, CYP2D6, CYP3A5, CYP2C18, CYP2E1, CYP2J2, CYP19A1, CYP1B1, CYP2C9, CYP2C8, CYP1A1, CYP4B1, CYP2U1, CYP3A4, CYP3A7, CYP2C19, CYP2S1, CYP4F11, CYP4Z1, CYP4F12, CYP4X1, CYP4F8, CYP2B6, CYP2F1, CYP2A13, CYP2A7, CYP2A6, GSTM1, UGT2B10, UGT2A3, UGT2B28, UGT3A1, UGT2B4, UGT1A6, UGT3A2, UGT2B7, UGT2A1, UGT2B15, UGT2B17, UGT2B11, UGT1A5, UGT1A9, UGT1A1, UGT1A8, UGT1A10, UGT1A3, UGT1A7, UGT1A4, BCO1